AGORA2 Campylobacter jejuni subsp jejuni 87330: Inositol phosphate metabolism
Organism: Campylobacter jejuni subsp jejuni 87330
5 reactions and 6 genes.

1. 1-Phosphatidyl-1D-Myo-Inositol-3, 4-Bisphosphate 4-Phosphohydrolase (HMR_6549), EC 3.1.3.66
   H2O + 1-phosphatidyl-1D-myo-inositol 3,4-bisphosphate(5-) => 1-phosphatidyl-1D-myo-inositol 3-phosphate(3-) + phosphate  (cytosol)
   Genes: CJE33_RS02985

2. Inositol-1, 4, 5-Trisphosphate 3-Kinase (MI145PK)
   ATP + 1D-myo-inositol 1,4,5-trisphosphate(6-) => ADP + H+ + 1D-myo-inositol 1,3,4,5-tetrakisphosphate(8-)  (cytosol)
   Genes: WP_002917426.1 or CJE33_RS01035

3. Inositol-3, 4-Bisphosphate 4-Phosphatase (MI34PP), EC 3.1.3.66
   H2O + 1D-myo-Inositol 3,4-bisphosphate => 1D-myo-inositol 3-phosphate(2-) + phosphate  (cytosol)
   Genes: CJE33_RS02985

4. myo-Inositol-hexakisphosphate 6-phosphohydrolase (MINOHPPH)
   H2O + myo-inositol hexakisphosphate(12-) <=> myo-inositol 1,3,4,5,6-pentakisphosphate(10-) + phosphate  (cytosol)
   Genes: CJE33_RS05145 or CJE33_RS04220

5. ATP:1-phosphatidyl-1D-myo-inositol-4-phosphate 5-phosphotransferase (PMIPPT)
   ATP + 1-phosphatidyl-1D-myo-inositol 4-phosphate(3-) <=> ADP + H+ + phosphatidylinositol 4,5-bisphosphate  (cytosol)
   Genes: WP_002868690.1